Alanine, aspartate and glutamate metabolism in Staphylococcus pseudintermedius (strain ED99)
Subsystem of Path2Models BMID000000142401, a genome-scale metabolic model of Staphylococcus pseudintermedius (strain ED99). It holds 26 reactions and 21 genes.
The model assigns no subsystems; reactions are grouped by the KEGG pathway of their KEGG reaction, so a group may be only a fragment of its pathway. Arrows are two-way because the pipeline did not curate directions.

- H2O + L-glutamine zwitterion + 5-phosphoribosyl diphosphate <-> diphosphate(3-) + 5-phosphonato-D-ribosylaminium(1-) + L-glutamate in the intracellular. 5-phosphoribosylamine:diphosphate phospho-alpha-D-ribosyltransferase (glutamate-amidating) (EC 2.4.2.14), encoded by SPSE_1724.
- H2O + 2 ATP + L-glutamine zwitterion + bicarbonate <-> 2 H(+) + carbamoyl phosphate(2-) + 2 ADP + L-glutamate + phosphate in the intracellular. hydrogen-carbonate:L-glutamine amido-ligase (ADP-forming, carbamate-phosphorylating) (EC 6.3.5.5), encoded by SPSE_1599 or SPSE_1600.
- H(+) + N-carbamoyl-L-aspartate(2-) + phosphate <-> carbamoyl phosphate(2-) + L-aspartate(1-) in the intracellular. carbamoyl-phosphate:L-aspartate carbamoyltransferase (EC 2.1.3.2), encoded by SPSE_1602.
- H(+) + IMP(2-) + L-aspartate(1-) + GTP <-> 2 H(+) + GDP(2-) + N(6)-(1,2-dicarboxylatoethyl)-AMP(4-) + phosphate in the intracellular. IMP:L-aspartate ligase (GDP-forming) (EC 6.3.4.4), encoded by SPSE_0019.
- AMP + fumarate(2-) <-> N(6)-(1,2-dicarboxylatoethyl)-AMP(4-) in the intracellular. N6-(1,2-dicarboxyethyl)AMP AMP-lyase (fumarate-forming) (EC 4.3.2.2), encoded by SPSE_0833.
- NH4(+) + L-aspartate(1-) <-> L-asparagine zwitterion + H2O in the intracellular. L-Asparagine amidohydrolase (EC 3.5.1.1, 3.5.1.38, 3.5.5.4), encoded by SPSE_1317.
- H(+) + diphosphate(3-) + AMP + L-asparagine zwitterion <-> NH4(+) + ATP + L-aspartate(1-) in the intracellular. L-aspartate:ammonia ligase (AMP-forming) (EC 6.3.1.1, 6.3.5.4), encoded by SPSE_1317.
- H(+) + diphosphate(3-) + AMP + (N(omega)-L-arginino)succinate(1-) <-> L-citrulline zwitterion + ATP + L-aspartate(1-) in the intracellular. L-Citrulline:L-aspartate ligase (AMP-forming) (EC 6.3.4.5), encoded by SPSE_1874.
- H2O + ATP + L-glutamine zwitterion + L-aspartate(1-) <-> H(+) + diphosphate(3-) + AMP + L-asparagine zwitterion + L-glutamate in the intracellular. L-aspartate:L-glutamine amido-ligase (AMP-forming) (EC 6.3.5.4), encoded by SPSE_1317 or SPSE_2344 or SPSE_2345.
- H(+) + 2-oxoglutarate + L-glutamine zwitterion + NADPH <-> NADP(+) + 2 L-glutamate in the intracellular. L-Glutamate:NADP+ oxidoreductase (transaminating) (EC 1.4.1.13), encoded by SPSE_2344 or SPSE_2345 or SPSE_1877.
- H(+) + NADH(2-) + 2-oxoglutarate + L-glutamine zwitterion <-> NAD(+) + 2 L-glutamate in the intracellular. L-glutamate:NAD+ oxidoreductase (transaminating) (EC 1.4.1.14), encoded by SPSE_2344 or SPSE_2345 or SPSE_1877.
- H2O + NAD(+) + L-glutamate <-> H(+) + NADH(2-) + NH4(+) + 2-oxoglutarate in the intracellular. L-glutamate:NAD+ oxidoreductase (deaminating) (EC 1.4.1.2, 1.4.1.3, 1.4.1.4), encoded by SPSE_1877 or SPSE_2344 or SPSE_2345.
- H2O + NADP(+) + L-glutamate <-> H(+) + NH4(+) + 2-oxoglutarate + NADPH in the intracellular. L-Glutamate:NADP+ oxidoreductase (deaminating) (EC 1.4.1.13, 1.4.1.2, 1.4.1.3, 1.4.1.4), encoded by SPSE_1877 or SPSE_2344 or SPSE_2345.
- pyruvate + L-glutamate <-> 2-oxoglutarate + L-alanine zwitterion in the intracellular. L-Alanine:2-oxoglutarate aminotransferase (EC 2.6.1.2), encoded by SPSE_0035 or SPSE_1092.
- H2O + L-alanine zwitterion + NAD(+) <-> H(+) + NADH(2-) + NH4(+) + pyruvate in the intracellular. L-Alanine:NAD+ oxidoreductase (deaminating) (EC 1.4.1.1), encoded by SPSE_0035 or SPSE_1092.
- 2 H(+) + NADH(2-) + succinate(2-) <-> 4-oxobutanoate + H2O + NAD(+) in the intracellular. Succinate-semialdehyde:NAD+ oxidoreductase (EC 1.2.1.16, 1.2.1.24), encoded by SPSE_0263.
- 2 H2O + (S)-1-pyrroline-5-carboxylate + NAD(+) <-> H(+) + NADH(2-) + L-glutamate in the intracellular. (S)-1-pyrroline-5-carboxylate:NAD+ oxidoreductase (EC 1.5.1.-, 1.5.1.12), encoded by SPSE_1879.
- H(+) + L-glutamine zwitterion + ADP + phosphate <-> NH4(+) + ATP + L-glutamate in the intracellular. L-Glutamate:ammonia ligase (ADP-forming) (EC 6.3.1.2), encoded by SPSE_1463.
- 2 H2O + (S)-1-pyrroline-5-carboxylate + NADP(+) <-> H(+) + NADPH + L-glutamate in the intracellular. (S)-1-pyrroline-5-carboxylate:NADP+ oxidoreductase (EC 1.5.1.12), encoded by SPSE_1879.
- L-glutamine zwitterion + beta-D-fructofuranose 6-phosphate(2-) <-> 2-ammonio-2-deoxy-D-glucopyranose 6-phosphate(1-) + L-glutamate in the intracellular. L-glutamine:D-fructose-6-phosphate isomerase (deaminating) (EC 2.6.1.16), encoded by SPSE_0667 or SPSE_0058 or SPSE_2214.
- H2O + L-glutamine zwitterion <-> NH4(+) + L-glutamate in the intracellular. L-Glutamine amidohydrolase (EC 1.4.1.13, 1.4.7.1, 3.5.1.2, 3.5.1.38, 4.3.3.6, 6.3.5.4, 6.3.5.5), encoded by SPSE_1463.
- 3 H(+) + carbamoyl phosphate(2-) + 2 ADP + phosphate <-> CO(2) + NH4(+) + H2O + 2 ATP in the intracellular. Carbon-dioxide:ammonia ligase (ADP-forming,carbamate-phosphorylating) (EC 6.3.4.16), encoded by SPSE_0060.
- 2 H(+) + succinate(2-) + NADPH <-> 4-oxobutanoate + H2O + NADP(+) in the intracellular. Succinate-semialdehyde:NADP+ oxidoreductase (EC 1.2.1.16, 1.2.1.79), encoded by SPSE_0263.
- pyruvate + glycine <-> L-alanine zwitterion + glyoxylate in the intracellular. L-Alanine:glyoxylate aminotransferase (EC 2.6.1.44), encoded by SPSE_0035 or SPSE_1092.
- pyruvate + L-aspartate(1-) <-> L-alanine zwitterion + oxaloacetate in the intracellular. L-alanine:oxaloacetate aminotransferase (EC 2.6.1.12), encoded by SPSE_0035 or SPSE_1092.
- L-argininium(1+) + fumarate(2-) <-> (N(omega)-L-arginino)succinate(1-) in the intracellular. 2-(Nomega-L-arginino)succinate arginine-lyase (fumarate-forming) (EC 4.3.2.1), encoded by SPSE_1875.